Cardiolipin Biosynthesis CL(13:0/18:0/i-18:0/i-21:0) (SMP0269941)

Organism: Mus musculus
Category: Metabolite Pathway / Metabolic

Summary:
Cardiolipin (CL) is an important component of the inner mitochondrial membrane where it constitutes about 20% of the total lipid composition. It is essential for the optimal function of numerous enzymes that are involved in mitochondrial energy metabolism (Wikipedia). Cardiolipin biosynthesis occurs mainly in the mitochondria, but there also exists an alternative synthesis route for CDP-diacylglycerol that takes place in the endoplasmic reticulum. This second route may supplement this pathway. All membrane-localized enzymes are coloured dark green in the image. First, dihydroxyacetone phosphate (or glycerone phosphate) from glycolysis is used by the cytosolic enzyme glycerol-3-phosphate dehydrogenase [NAD(+)] to synthesize sn-glycerol 3-phosphate. Second, the mitochondrial outer membrane enzyme glycerol-3-phosphate acyltransferase esterifies an acyl-group to the sn-1 position of sn-glycerol 3-phosphate to form 1-acyl-sn-glycerol 3-phosphate (lysophosphatidic acid or LPA). Third, the enzyme 1-acyl-sn-glycerol-3-phosphate acyltransferase converts LPA into phosphatidic acid (PA or 1,2-diacyl-sn-glycerol 3-phosphate) by esterifying an acyl-group to the sn-2 position of the glycerol backbone. PA is then transferred to the inner mitochondrial membrane to continue cardiolipin synthesis. Fourth, magnesium-dependent phosphatidate cytidylyltransferase catalyzes the conversion of PA into CDP-diacylglycerol. Fifth, CDP-diacylglycerol--glycerol-3-phosphate 3-phosphatidyltransferase synthesizes phosphatidylglycerophosphate (PGP). Sixth, phosphatidylglycerophosphatase and protein-tyrosine phosphatase dephosphorylates PGP to form phosphatidylglycerol (PG). Last, cardiolipin synthase catalyzes the synthesis of cardiolipin by transferring a phosphatidyl group from a second CDP-diacylglycerol to PG. It requires a divalent metal cation cofactor.

References:
PMID 3027100, PMID 3755721, PMID 3015943, PMID 1721057, PMID 16682971, PMID 16141072